Cardiolipin Biosynthesis CL(15:0/i-20:0/i-21:0/23:0) (SMP0205581)

Organism: Homo sapiens
Category: Metabolic

Summary:
Cardiolipin (CL) is an important component of the inner mitochondrial membrane where it constitutes about 20% of the total lipid composition. It is essential for the optimal function of numerous enzymes that are involved in mitochondrial energy metabolism (Wikipedia). Cardiolipin biosynthesis occurs mainly in the mitochondria, but there also exists an alternative synthesis route for CDP-diacylglycerol that takes place in the endoplasmic reticulum. This second route may supplement this pathway. All membrane-localized enzymes are coloured dark green in the image. First, dihydroxyacetone phosphate (or glycerone phosphate) from glycolysis is used by the cytosolic enzyme glycerol-3-phosphate dehydrogenase [NAD(+)] to synthesize sn-glycerol 3-phosphate. Second, the mitochondrial outer membrane enzyme glycerol-3-phosphate acyltransferase esterifies an acyl-group to the sn-1 position of sn-glycerol 3-phosphate to form 1-acyl-sn-glycerol 3-phosphate (lysophosphatidic acid or LPA). Third, the enzyme 1-acyl-sn-glycerol-3-phosphate acyltransferase converts LPA into phosphatidic acid (PA or 1,2-diacyl-sn-glycerol 3-phosphate) by esterifying an acyl-group to the sn-2 position of the glycerol backbone. PA is then transferred to the inner mitochondrial membrane to continue cardiolipin synthesis. Fourth, magnesium-dependent phosphatidate cytidylyltransferase catalyzes the conversion of PA into CDP-diacylglycerol. Fifth, CDP-diacylglycerol--glycerol-3-phosphate 3-phosphatidyltransferase synthesizes phosphatidylglycerophosphate (PGP). Sixth, phosphatidylglycerophosphatase and protein-tyrosine phosphatase dephosphorylates PGP to form phosphatidylglycerol (PG). Last, cardiolipin synthase catalyzes the synthesis of cardiolipin by transferring a phosphatidyl group from a second CDP-diacylglycerol to PG. It requires a divalent metal cation cofactor.

References:
PMID 16678169, PMID 21173190, PMID 22409430, PMID 16460752, PMID 24549054, PMID 7772607, PMID 14702039, PMID 17974005